filtered-Reactions.tbl (DriesClose/Validation-PaRMMoSaHN): crotonyl-CoA/ethylmalonyl-CoA/hydroxybutyryl-CoA cycle (engineered)
Organism: an organism or community that the file does not name
6 reactions and 3 genes.

1. acyl-CoA oxidase (octadecanoyl-CoA), peroxisomal, EC 1.3.3.6
   H+ + O2 + strcoa -> H2O2 + (2E)-Octadecenoyl-CoA  (cytosol)
   Genes: BCPNCO_18270

2. acyl-CoA oxidase (hexadecanoyl-CoA), peroxisomal, EC 1.3.3.6
   O2 + Palmitoyl-CoA -> H2O2 + (2E)-Hexadecenoyl-CoA  (cytosol)
   Genes: BCPNCO_18270

3. acyl-CoA oxidase, EC 1.3.3.6
   O2 + Myristoyl-CoA -> H2O2 + (2E)-Tetradecenoyl-CoA  (cytosol)
   Genes: BCPNCO_18270

4. acyl-CoA oxidase (dodecanoyl-CoA), peroxisomal, EC 1.3.3.6
   O2 + Lauroyl-CoA -> H2O2 + (2E)-Dodecenoyl-CoA  (cytosol)
   Genes: BCPNCO_18270

5. acyl-CoA oxidase (decanoyl-CoA), peroxisomal, EC 1.3.3.6
   O2 + Decanoyl-CoA -> H2O2 + (2E)-Decenoyl-CoA  (cytosol)
   Genes: BCPNCO_18270

6. succinate-semialdehyde:NADP+ oxidoreductase (CoA-acylating), EC 1.2.1.76
   H+ + NADPH + Succinyl-CoA <-> NADP + CoA + 4-Oxobutanoate  (cytosol)
   Genes: BCPNCO_19285 or BCPNCO_19935

Genes: BCPNCO_18270, BCPNCO_19285, BCPNCO_19935